Citric Acid Cycle in Pseudomonas aeruginosa PAO1
Subsystem of Metabolic_model_2008_MOPS_glycerol_lb1000_GPR (medeirosfilho1/Integration-paeruginosa), a genome-scale metabolic model of Pseudomonas aeruginosa PAO1. It holds 8 reactions and 17 genes.
The model file names no subsystems; reactions are grouped by the subsystem or pathway that their identifiers have in BiGG, VMH, KEGG or MetaCyc, so a group may be only a fragment of its pathway.

1. succinate dehydrogenase, EC 1.3.5.1
   FAD + Succinate ⇌ FADH2 + Fumarate  (cytosol)
   Genes: sdhC and sdhD and sdhA and sdhB

2. fumarase, EC 4.2.1.2
   Fumarate + H2O ⇌ L-Malate  (cytosol)
   Genes: fumC2 or PA4333 or fumC1

3. malate dehydrogenase, EC 1.1.1.299, 1.1.1.37
   L-Malate + NAD+ ⇌ H+ + NADH + Oxaloacetate  (cytosol)
   Genes: PA1252

4. citrate synthase, EC 2.3.3.1, 2.3.3.16, 2.3.3.3
   Acetyl-CoA + H2O + Oxaloacetate → Citrate + CoA + H+  (cytosol)
   Genes: prpC or gltA

5. aconitase, EC 4.2.1.3
   Citrate ⇌ Isocitrate  (cytosol)
   Genes: acnA or acnB

6. isocitrate dehydrogenase (NADP)
   Isocitrate + NADP+ ⇌ 2-Oxoglutarate + CO2 + NADPH  (cytosol)
   Genes: icd

7. Malate dehydrogenase (ubiquinone 8 as acceptor)
   L-Malate + Ubiquinone-8 → Oxaloacetate + Ubiquinol-8  (cytosol)
   Genes: mqoA or mqoB

8. succinyl-CoA synthetase (ADP-forming), EC 6.2.1.5
   ATP + CoA + Succinate ⇌ ADP + Phosphate + Succinyl-CoA  (cytosol)
   Genes: sucC and sucD